Fatty acid biosynthesis in an organism or community that the file does not name
Subsystem of TBhypo3838 (joshamilton/Hamilton_acI_2017), a genome-scale metabolic model of an organism or community that the file does not name. It holds 11 reactions and 3 genes.
The model file names no subsystems; reactions are grouped by the subsystem or pathway that their identifiers have in BiGG, VMH, KEGG or MetaCyc, so a group may be only a fragment of its pathway.

1. hexadecanoyl-ACP:[acyl-carrier-protein] transferase
   hexadecanoyl-acp <=> Palmitoyl-CoA + ACP  (cytosol)
   Genes: TBhypo3838_CDS_802

2. malonyl-ACP:[acyl-carrier-protein] transferase, EC 2.3.1.39, 2.3.1.85, 2.3.1.86
   Malonyl-CoA + ACP <=> Malonyl-acyl-carrierprotein-  (cytosol)
   Genes: TBhypo3838_CDS_802

3. butyryl-[acyl-carrier protein]:malonyl-[acyl-carrier-protein], EC 2.3.1.179, 2.3.1.180, 2.3.1.41
   Butyryl-ACP + Malonyl-acyl-carrierprotein- => 3-Oxohexanoyl-[acp] + ACP  (cytosol)
   Genes: TBhypo3838_CDS_801 and unknown gene

4. acetyl-CoA:[acyl-carrier-protein] S-acetyltransferase, EC 2.3.1.179, 2.3.1.180, 2.3.1.38
   ACP <=> Acetyl-ACP  (cytosol)
   Genes: TBhypo3838_CDS_801 and unknown gene

5. Acyl-[acyl-carrier-protein]:malonyl-[acyl-carrier-protein], EC 2.3.1.179, 2.3.1.180, 2.3.1.41
   Malonyl-acyl-carrierprotein- + Acetyl-ACP => Acetoacetyl-ACP + ACP  (cytosol)
   Genes: TBhypo3838_CDS_801 and unknown gene

6. hexanoyl-[acyl-carrier protein]:malonyl-[acyl-carrier-protein], EC 2.3.1.179, 2.3.1.180, 2.3.1.41
   Hexanoyl-ACP + Malonyl-acyl-carrierprotein- => 3-oxooctanoyl-acp + ACP  (cytosol)
   Genes: TBhypo3838_CDS_801 and unknown gene

7. dodecanoyl-[acyl-carrier-protein]:malonyl-[acyl-carrier-protein], EC 2.3.1.179, 2.3.1.180, 2.3.1.41
   Dodecanoyl-ACP + Malonyl-acyl-carrierprotein- => 3-oxotetradecanoyl-acp + ACP  (cytosol)
   Genes: TBhypo3838_CDS_801 and unknown gene

8. Decanoyl-[acyl-carrier protein]:malonyl-[acyl-carrier-protein], EC 2.3.1.179, 2.3.1.180, 2.3.1.41
   Decanoyl-ACP + Malonyl-acyl-carrierprotein- => 3-oxododecanoyl-acp + ACP  (cytosol)
   Genes: TBhypo3838_CDS_801 and unknown gene

9. Tetradecanoyl-[acyl-carrier protein]:malonyl-[acyl-carrier-protein], EC 2.3.1.179, 2.3.1.180, 2.3.1.41
   Myristoyl-ACP + Malonyl-acyl-carrierprotein- => 3-oxohexadecanoyl-acp + ACP  (cytosol)
   Genes: TBhypo3838_CDS_801 and unknown gene

10. Octanoyl-[acyl-carrier protein]:malonyl-[acyl-carrier-protein], EC 2.3.1.179, 2.3.1.180, 2.3.1.41
   Octanoyl-ACP + Malonyl-acyl-carrierprotein- => 3-oxodecanoyl-acp + ACP  (cytosol)
   Genes: TBhypo3838_CDS_801 and unknown gene

11. Palmitate:CoA ligase (AMP-forming), EC 6.2.1.3
   Palmitate => Palmitoyl-CoA  (cytosol)
   Genes: TBhypo3838_CDS_485

Genes: TBhypo3838_CDS_801, TBhypo3838_CDS_802, TBhypo3838_CDS_485